UTI89 (PaulineGHG/aucomana): glycogen biosynthesis I (from ADP-D-Glucose)
Organism: an organism or community that the file does not name
4 reactions and 5 genes.

1. hypothetical protein (GLUC1PADENYLTRANS-RXN)
   ATP + α-D-glucopyranose 1-phosphate + H+ => ADP-α-D-glucose + diphosphate  (cytosol)
   Genes: (UTI89_C3939) or (UTI89_C2068)

2. glycogen synthase (GLYCOGENSYN-RXN)
   ADP-α-D-glucose + a (1→4)-α-D-glucan <=> ADP + a (1→4)-α-D-glucan  (cytosol)
   Genes: UTI89_C3938

3. 1,4-alpha-glucan branching enzyme (GLYCOGEN-BRANCH-RXN)
   a (1→4)-α-D-glucan => a glycogen  (cytosol)
   Genes: UTI89_C3941

4. phosphoglucomutase (PHOSPHOGLUCMUT-RXN)
   α-D-glucopyranose 1-phosphate <=> D-glucopyranose 6-phosphate  (cytosol)
   Genes: UTI89_C0693